# Metabolic pathways - Serratia sp. NGAS9 (part 5 of 6)
KEGG pathway sern01100
Organism: Serratia sp. NGAS9 (Prokaryotes > Bacteria > Enterobacteria > Serratia)
Derived from the reference map by orthology, which does not show that the pathway is active here.
Only part of this genome's gene assignments is listed here.

## Further reactions
  2-Oxoglutarate <=> L-Glutamate. 2 L-Glutamate + NADP+ <=> L-Glutamine + 2-Oxoglutarate + NADPH + H+ (R00114, EC 1.4.1.13). Catalysed by glutamate synthase (NADPH) large chain: gltB.
  L-Glutamate <=> (S)-1-Pyrroline-5-carboxylate. (S)-1-Pyrroline-5-carboxylate + NAD+ + 2 H2O <=> L-Glutamate + NADH + H+ (R00707, EC 1.2.1.88). Catalysed by RHH-type transcriptional regulator, proline utilization regulon repressor / proline dehydrogenase / delta 1-pyrroline-5-carboxylate dehydrogenase: putA.
  Glyoxylate <=> Glycolate. Glycolate + NADP+ <=> Glyoxylate + NADPH + H+ (R00465, EC 1.1.1.79). Catalysed by glyoxylate/hydroxypyruvate/2-ketogluconate reductase: ghrB; glyoxylate/hydroxypyruvate reductase: ghrA.
  L-erythro-4-Hydroxyglutamate <=> L-1-Pyrroline-3-hydroxy-5-carboxylate. L-1-Pyrroline-3-hydroxy-5-carboxylate + NAD+ + 2 H2O <=> L-erythro-4-Hydroxyglutamate + NADH + H+ (R04444, EC 1.2.1.88). Catalysed by RHH-type transcriptional regulator, proline utilization regulon repressor / proline dehydrogenase / delta 1-pyrroline-5-carboxylate dehydrogenase: putA.
  L-erythro-4-Hydroxyglutamate <=> L-1-Pyrroline-3-hydroxy-5-carboxylate. L-1-Pyrroline-3-hydroxy-5-carboxylate + NADP+ + 2 H2O <=> L-erythro-4-Hydroxyglutamate + NADPH + H+ (R04445, EC 1.2.1.88). Catalysed by RHH-type transcriptional regulator, proline utilization regulon repressor / proline dehydrogenase / delta 1-pyrroline-5-carboxylate dehydrogenase: putA.
  L-erythro-4-Hydroxyglutamate <=> L-4-Hydroxyglutamate semialdehyde. L-erythro-4-Hydroxyglutamate + NADH + H+ <=> L-4-Hydroxyglutamate semialdehyde + NAD+ + H2O (R05051, EC 1.2.1.88). Catalysed by RHH-type transcriptional regulator, proline utilization regulon repressor / proline dehydrogenase / delta 1-pyrroline-5-carboxylate dehydrogenase: putA.
  Glycine <=> L-2-Amino-3-oxobutanoic acid. Acetyl-CoA + Glycine <=> CoA + L-2-Amino-3-oxobutanoic acid (R00371, EC 2.3.1.29). Catalysed by glycine C-acetyltransferase: kbl (GUC32_23795).
  Glycine <=> L-Threonine. L-Threonine <=> Glycine + Acetaldehyde (R00751, EC 4.1.2.48). Catalysed by threonine aldolase: ltaE (GUC32_08240).
  Ammonia <=> Hydroxylamine. Ammonia + NAD+ + H2O <=> Hydroxylamine + NADH + H+ (R00143, EC 1.7.99.1). Catalysed by hydroxylamine reductase: hcp (GUC32_08255).
  Pyruvate <=> (S)-Lactate. (S)-Lactate + 2 Ferricytochrome c <=> Pyruvate + 2 Ferrocytochrome c + 2 H+ (R00196, EC 1.1.2.3). Catalysed by L-lactate dehydrogenase (cytochrome): lldD (GUC32_19810).
  Acetate <=> Acetyl adenylate. ATP + Acetate <=> Diphosphate + Acetyl adenylate (R00316, EC 6.2.1.1). Catalysed by acetyl-CoA synthetase: acs.
  Acetyl adenylate <=> Acetyl-CoA. Acetyl adenylate + CoA <=> AMP + Acetyl-CoA (R00236, EC 6.2.1.1). Catalysed by acetyl-CoA synthetase: acs.
  Acetaldehyde <=> Acetate. Acetaldehyde + NAD+ + H2O <=> Acetate + NADH + H+ (R00710, EC 1.2.1.3). Catalysed by alcohol / (R,R)-butanediol / aldehyde dehydrogenase: GUC32_12000.
  Acetaldehyde <=> Acetate. Acetaldehyde + NADP+ + H2O <=> Acetate + NADPH + H+ (R00711, EC 1.2.1.-). Catalysed by aldehyde dehydrogenase: GUC32_11790.
  Methylphosphonate <=> alpha-D-Ribose 1-methylphosphonate 5-triphosphate. ATP + Methylphosphonate <=> alpha-D-Ribose 1-methylphosphonate 5-triphosphate + Adenine (R10185, EC 2.7.8.37). Catalysed by alpha-D-ribose 1-methylphosphonate 5-triphosphate synthase subunit PhnL: phnL (GUC32_02225); alpha-D-ribose 1-methylphosphonate 5-triphosphate synthase subunit PhnH: phnH (GUC32_02245); alpha-D-ribose 1-methylphosphonate 5-triphosphate synthase subunit PhnG: phnG (GUC32_02250).
  alpha-D-Ribose 1-methylphosphonate 5-triphosphate <=> alpha-D-Ribose 1-methylphosphonate 5-phosphate. alpha-D-Ribose 1-methylphosphonate 5-triphosphate + H2O <=> alpha-D-Ribose 1-methylphosphonate 5-phosphate + Diphosphate (R10186, EC 3.6.1.63). Catalysed by alpha-D-ribose 1-methylphosphonate 5-triphosphate diphosphatase: phnM (GUC32_02220).
  alpha-D-Ribose 1,2-cyclic phosphate 5-phosphate <=> D-Ribose 1,5-bisphosphate. alpha-D-Ribose 1,2-cyclic phosphate 5-phosphate + H2O <=> D-Ribose 1,5-bisphosphate (R10205, EC 3.1.4.55). Catalysed by phosphoribosyl 1,2-cyclic phosphate phosphodiesterase: phnP (GUC32_02205).
  D-Ribose 1,5-bisphosphate <=> 5-Phospho-alpha-D-ribose 1-diphosphate. D-Ribose 1,5-bisphosphate + ATP <=> 5-Phospho-alpha-D-ribose 1-diphosphate + ADP (R06836, EC 2.7.4.23). Catalysed by ribose 1,5-bisphosphokinase: phnN (GUC32_02215).
  (R)-Lactate <=> Methylglyoxal. (R)-Lactate <=> Methylglyoxal + H2O (R09796, EC 4.2.1.130). Catalysed by D-lactate dehydratase / protein deglycase: hchA (GUC32_16095).
  Pyruvate <=> Acetyl-CoA. Acetyl-CoA + Formate <=> CoA + Pyruvate (R00212, EC 2.3.1.54). Catalysed by formate C-acetyltransferase: pflB (GUC32_08375).
  Pyruvate <=> L-Cysteine. L-Cysteine + H2O <=> Hydrogen sulfide + Pyruvate + Ammonia (R00782, EC 4.4.1.13). Catalysed by cysteine-S-conjugate beta-lyase: metC; cysteine-S-conjugate beta-lyase: GUC32_22585.
  L-Cystine <=> Thiocysteine. L-Cystine + H2O <=> Pyruvate + Ammonia + Thiocysteine (R02408, EC 4.4.1.13). Catalysed by cysteine-S-conjugate beta-lyase: metC; cysteine-S-conjugate beta-lyase: GUC32_22585.
  Pyruvate <=> Mercaptopyruvate. Mercaptopyruvate + Thioredoxin <=> Hydrogen sulfide + Pyruvate + Thioredoxin disulfide (R03105, EC 2.8.1.2). Catalysed by thiosulfate/3-mercaptopyruvate sulfurtransferase: sseA (GUC32_06680).
  Pyruvate <=> Acetate. Pyruvate + Ubiquinone + H2O <=> Acetate + Ubiquinol + CO2 (R03145, EC 1.2.5.1). Catalysed by pyruvate dehydrogenase (quinone): poxB (GUC32_08245).
  Methylglyoxal <=> Hydroxyacetone. Methylglyoxal + NADPH + H+ <=> Hydroxyacetone + NADP+ (R02528, EC 1.1.1.-). Catalysed by NADP-dependent alcohol dehydrogenase: GUC32_20945.
  Phosphoenolpyruvate <=> Pyruvate. Nucleoside triphosphate + Pyruvate <=> NDP + Phosphoenolpyruvate (R02320, EC 2.7.1.40). Catalysed by pyruvate kinase: pykF, pyk.
  Oxaloacetate <=> L-Aspartate. L-Aspartate + H2O + Oxygen <=> Oxaloacetate + Ammonia + Hydrogen peroxide (R00357, EC 1.4.3.16). Catalysed by L-aspartate oxidase: nadB.
  2-Oxoglutarate <=> Succinyl-CoA. 2-Oxoglutarate + CoA + NAD+ <=> Succinyl-CoA + CO2 + NADH + H+ (R08549, EC 1.2.1.105). Catalysed by 2-oxoglutarate dehydrogenase E1 component: sucA; dihydrolipoyl dehydrogenase: lpdA; 2-oxoglutarate dehydrogenase E2 component (dihydrolipoamide succinyltransferase): odhB.
  D-Glutamate <=> D-Glutamine. D-Glutamine + H2O <=> D-Glutamate + Ammonia (R01579, EC 3.5.1.2). Catalysed by glutaminase: glsB.
  Succinate semialdehyde <=> 2,4-Dihydroxyhept-2-enedioate. Succinate semialdehyde + Pyruvate <=> 2,4-Dihydroxyhept-2-enedioate (R01647, EC 4.1.2.52). Catalysed by 4-hydroxy-2-oxoheptanedioate aldolase: hpaI (GUC32_02785).
  2-Methylprop-2-enoyl-CoA <=> (S)-3-Hydroxyisobutyryl-CoA. 2-Methylprop-2-enoyl-CoA + H2O <=> (S)-3-Hydroxyisobutyryl-CoA (R04224, EC 4.2.1.17). Catalysed by enoyl-CoA hydratase: GUC32_15215; 3-hydroxyacyl-CoA dehydrogenase / enoyl-CoA hydratase / 3-hydroxybutyryl-CoA epimerase: fadJ; 3-hydroxyacyl-CoA dehydrogenase / enoyl-CoA hydratase / 3-hydroxybutyryl-CoA epimerase / enoyl-CoA isomerase: fadB.
  (S)-Methylmalonate semialdehyde <=> Propanoyl-CoA. (S)-Methylmalonate semialdehyde + CoA + NAD+ <=> Propanoyl-CoA + CO2 + NADH + H+ (R00935, EC 1.2.1.27). Catalysed by malonate-semialdehyde dehydrogenase (acetylating) / methylmalonate-semialdehyde dehydrogenase: mmsA.
  (S)-Methylmalonate semialdehyde <=> L-3-Aminoisobutanoate. L-Alanine + (S)-Methylmalonate semialdehyde <=> Pyruvate + L-3-Aminoisobutanoate (R04187, EC 2.6.1.18). Catalysed by beta-alanine--pyruvate transaminase: GUC32_02665.
  (9Z,12Z,15Z)-Octadecatrienoic acid <=> Phosphatidylcholine. Phosphatidylcholine + H2O <=> 1-Acyl-sn-glycero-3-phosphocholine + (9Z,12Z,15Z)-Octadecatrienoic acid (R07859, EC 3.1.1.4). Catalysed by phospholipase A1/A2: pldA (GUC32_00855).
  (9Z,12Z,15Z)-Octadecatrienoic acid <=> Phosphatidylcholine. Phosphatidylcholine + H2O <=> 2-Acyl-sn-glycero-3-phosphocholine + (9Z,12Z,15Z)-Octadecatrienoic acid (R07860, EC 3.1.1.32). Catalysed by phospholipase A1/A2: pldA.
  Phenylacetic acid <=> Phenylacetaldehyde. Phenylacetaldehyde + NAD+ + H2O <=> Phenylacetic acid + NADH + H+ (R02536, EC 1.2.1.39). Catalysed by phenylacetaldehyde dehydrogenase: GUC32_04330.
  2,5-Dihydroxybenzoate <=> Maleylpyruvate. 2,5-Dihydroxybenzoate + Oxygen <=> Maleylpyruvate (R02656, EC 1.13.11.4). Catalysed by gentisate 1,2-dioxygenase: gtdA (GUC32_16710).
  L-Phenylalanine <=> 2-Phenylacetamide. L-Phenylalanine + Oxygen <=> 2-Phenylacetamide + CO2 (R00698, EC 1.11.1.21). Catalysed by catalase-peroxidase: katG (GUC32_16155).
  4-Hydroxyphenylacetaldehyde <=> 4-Hydroxyphenylacetate. 4-Hydroxyphenylacetaldehyde + NAD+ + H2O <=> 4-Hydroxyphenylacetate + NADH + H+ (R02695, EC 1.2.1.39). Catalysed by phenylacetaldehyde dehydrogenase: GUC32_04330.
  4-Hydroxyphenylacetate <=> 3,4-Dihydroxyphenylacetate. 4-Hydroxyphenylacetate + Oxygen + NADH + H+ <=> 3,4-Dihydroxyphenylacetate + NAD+ + H2O (R02698, EC 1.14.14.9). Catalysed by 4-hydroxyphenylacetate 3-monooxygenase: hpaB (GUC32_02800); flavin reductase (NADH): hpaC.
  Mandelonitrile <=> Prunasin. Prunasin + H2O <=> Mandelonitrile + D-Glucose (R02558, EC 3.2.1.21). Catalysed by beta-glucosidase: bglX (GUC32_06325).
  Prunasin <=> Amygdalin. Prunasin + D-Glucose <=> Amygdalin + H2O (R02985, EC 3.2.1.21). Catalysed by beta-glucosidase: bglX.
  Quercetin <=> Isoquercitrin. Isoquercitrin + H2O <=> Quercetin + beta-D-Glucose (R13065, EC 3.2.1.21). Catalysed by beta-glucosidase: bglX.
  4-Coumaryl alcohol <=> p-Hydroxyphenyl lignin (R04007, EC 1.11.1.21). Catalysed by catalase-peroxidase: katG.
  Coniferyl alcohol <=> Guaiacyl lignin (R02596, EC 1.11.1.21). Catalysed by catalase-peroxidase: katG.
  Sinapyl alcohol <=> Syringyl lignin (R03919, EC 1.11.1.21). Catalysed by catalase-peroxidase: katG.
  Itaconate <=> Itaconyl-CoA. ATP + Itaconate + CoA <=> ADP + Orthophosphate + Itaconyl-CoA (R02404, EC 6.2.1.5). Catalysed by succinyl-CoA synthetase alpha subunit: sucD; succinyl-CoA synthetase beta subunit: sucC.
  2-Deoxy-5-keto-D-gluconic acid 6-phosphate <=> 2-Deoxy-5-keto-D-gluconic acid. 2-Deoxy-5-keto-D-gluconic acid + ATP <=> 2-Deoxy-5-keto-D-gluconic acid 6-phosphate + ADP (R05661, EC 2.7.1.92). Catalysed by 5-dehydro-2-deoxygluconokinase: iolC (GUC32_23055).
  GTP <=> GMP. GTP + H2O <=> GMP + Diphosphate (R00426, EC 3.6.1.9). Catalysed by nucleoside triphosphate diphosphatase: mazG.
  GTP <=> Guanosine 3'-diphosphate 5'-triphosphate. ATP + GTP <=> AMP + Guanosine 3'-diphosphate 5'-triphosphate (R00429, EC 2.7.6.5). Catalysed by GTP pyrophosphokinase: relA (GUC32_03625); GTP diphosphokinase / guanosine-3',5'-bis(diphosphate) 3'-diphosphatase: spoT (GUC32_23955).
  Guanosine 3'-diphosphate 5'-triphosphate <=> Guanosine 3',5'-bis(diphosphate). Guanosine 3'-diphosphate 5'-triphosphate + H2O <=> Guanosine 3',5'-bis(diphosphate) + Orthophosphate (R03409, EC 3.6.1.11, 3.6.1.40). Catalysed by exopolyphosphatase / guanosine-5'-triphosphate,3'-diphosphate pyrophosphatase: ppx (GUC32_00665), ppx (GUC32_18230).
  Guanosine 3',5'-bis(diphosphate) <=> GDP. Guanosine 3',5'-bis(diphosphate) + H2O <=> GDP + Diphosphate (R00336, EC 3.1.7.2). Catalysed by GTP diphosphokinase / guanosine-3',5'-bis(diphosphate) 3'-diphosphatase: spoT.
  GDP <=> GTP. GTP + Pyruvate <=> GDP + Phosphoenolpyruvate (R00430, EC 2.7.1.40). Catalysed by pyruvate kinase: pykF, pyk.
  Xanthosine 5'-phosphate <=> Xanthosine. Xanthosine 5'-phosphate + H2O <=> Xanthosine + Orthophosphate (R02719, EC 3.1.3.5). Catalysed by 5'/3'-nucleotidase: surE; 5'-nucleotidase / UDP-sugar diphosphatase: ushA.
  Xanthosine <=> Xanthine. Xanthosine + Orthophosphate <=> Xanthine + alpha-D-Ribose 1-phosphate (R02297, EC 2.4.2.1). Catalysed by purine-nucleoside phosphorylase: xapA; purine-nucleoside phosphorylase: deoD; purine/pyrimidine-nucleoside phosphorylase: ppnP.
  Deoxyguanosine <=> dGMP. dGMP + H2O <=> Deoxyguanosine + Orthophosphate (R01968, EC 3.1.3.5). Catalysed by 5'/3'-nucleotidase: surE; 5'-nucleotidase / UDP-sugar diphosphatase: ushA.
  Deoxyguanosine <=> Guanine. Deoxyguanosine + Orthophosphate <=> Guanine + 2-Deoxy-D-ribose 1-phosphate (R01969, EC 2.4.2.1). Catalysed by purine-nucleoside phosphorylase: xapA; purine-nucleoside phosphorylase: deoD.
  GTP <=> dGTP. GTP + Formate <=> dGTP + CO2 + H2O (R11633, EC 1.1.98.6). Catalysed by ribonucleoside-triphosphate reductase (formate): nrdD (GUC32_02280).
  Dihydrofolate <=> Folate. Dihydrofolate + NAD+ <=> Folate + NADH + H+ (R02235, EC 1.5.1.3). Catalysed by dihydrofolate reductase: folA.
  Folate <=> Tetrahydrofolate. Tetrahydrofolate + 2 NAD+ <=> Folate + 2 NADH + 2 H+ (R00937, EC 1.5.1.3). Catalysed by dihydrofolate reductase: folA.
  Tetrahydrofolate <=> 10-Formyltetrahydrofolate. 10-Formyltetrahydrofolate + H2O <=> Formate + Tetrahydrofolate (R00944, EC 3.5.1.10). Catalysed by formyltetrahydrofolate deformylase: purU (GUC32_13385).
  Tetrahydrofolate <=> 5,10-Methenyltetrahydrofolate. 5'-Phosphoribosylglycinamide + 5,10-Methenyltetrahydrofolate + H2O <=> 5'-Phosphoribosyl-N-formylglycinamide + Tetrahydrofolate (R04326, EC 2.1.2.2). Catalysed by phosphoribosylglycinamide formyltransferase 1: purN.
  Folate <=> Tetrahydrofolate. Tetrahydrofolate + 2 NADP+ <=> Folate + 2 NADPH + 2 H+ (R00940, EC 1.5.1.3). Catalysed by dihydrofolate reductase: folA.
  Dihydrofolate <=> Folate. Dihydrofolate + NADP+ <=> Folate + NADPH + H+ (R02236, EC 1.5.1.3). Catalysed by dihydrofolate reductase: folA.
  Thiosulfate <=> Sulfite. Thiosulfate + Cyanide ion <=> Sulfite + Thiocyanate (R01931, EC 2.8.1.1). Catalysed by thiosulfate/3-mercaptopyruvate sulfurtransferase: sseA; thiosulfate sulfurtransferase: glpE (GUC32_22950).
  P1,P4-Bis(5'-adenosyl)tetraphosphate <=> ADP. P1,P4-Bis(5'-adenosyl)tetraphosphate + H2O <=> 2 ADP (R00125, EC 3.6.1.41). Catalysed by bis(5'-nucleosyl)-tetraphosphatase (symmetrical): apaH (GUC32_03260).
  Adenosine <=> Adenine. Adenosine + Orthophosphate <=> Adenine + alpha-D-Ribose 1-phosphate (R01561, EC 2.4.2.1). Catalysed by purine-nucleoside phosphorylase: xapA; purine-nucleoside phosphorylase: deoD; purine/pyrimidine-nucleoside phosphorylase: ppnP.
  ATP <=> AMP. ATP + H2O <=> AMP + Diphosphate (R00087, EC 3.6.1.9). Catalysed by nucleoside triphosphate diphosphatase: mazG.
  dATP <=> dADP. dATP + Pyruvate <=> dADP + Phosphoenolpyruvate (R01138, EC 2.7.1.40). Catalysed by pyruvate kinase: pykF, pyk.
  dADP <=> dAMP. ATP + dAMP <=> ADP + dADP (R01547, EC 2.7.4.3). Catalysed by adenylate kinase: GUC32_05030.
  dAMP <=> Deoxyadenosine. dAMP + H2O <=> Deoxyadenosine + Orthophosphate (R02088, EC 3.1.3.5). Catalysed by 5'/3'-nucleotidase: surE; 5'-nucleotidase / UDP-sugar diphosphatase: ushA.
  Deoxyadenosine <=> Adenine. Deoxyadenosine + Orthophosphate <=> Adenine + 2-Deoxy-D-ribose 1-phosphate (R02557, EC 2.4.2.1). Catalysed by purine-nucleoside phosphorylase: xapA; purine-nucleoside phosphorylase: deoD.
  ATP <=> dATP. ATP + Formate <=> dATP + CO2 + H2O (R11634, EC 1.1.98.6). Catalysed by ribonucleoside-triphosphate reductase (formate): nrdD.
  Dimethyl sulfone <=> Methanesulfonic acid. Dimethyl sulfone + 2 Reduced FMN + 2 Oxygen <=> Methanesulfonic acid + Formaldehyde + 2 FMN + 2 H2O (R10203, EC 1.14.14.35). Catalysed by dimethylsulfone monooxygenase: sfnG (GUC32_02480).
  Methanesulfonic acid <=> Sulfite. Methanesulfonic acid + Reduced FMN + Oxygen <=> FMN + Sulfite + H2O + Formaldehyde (R10206, EC 1.14.14.34, 1.14.14.5). Catalysed by alkanesulfonate monooxygenase: ssuD (GUC32_08555), ssuD (GUC32_15910).
  Cob(I)yrinate a,c diamide <=> Adenosyl cobyrinate a,c diamide. Cob(I)yrinate a,c diamide + ATP <=> Adenosyl cobyrinate a,c diamide + Triphosphate (R05220, EC 2.5.1.17). Catalysed by cob(I)alamin adenosyltransferase: cobO.
  Inosine <=> Hypoxanthine. Inosine + H2O <=> Hypoxanthine + D-Ribose (R01770, EC 3.2.2.2). Catalysed by inosine/uridine nucleosidase: rihB (GUC32_21695).
  Hypoxanthine <=> Deoxyinosine. Deoxyinosine + Orthophosphate <=> Hypoxanthine + 2-Deoxy-D-ribose 1-phosphate (R02748, EC 2.4.2.1). Catalysed by purine-nucleoside phosphorylase: xapA; purine-nucleoside phosphorylase: deoD.
  Dimethylallyl diphosphate <=> tRNA containing 6-isopentenyladenosine. Dimethylallyl diphosphate + tRNA adenine <=> Diphosphate + tRNA containing 6-isopentenyladenosine (R01122, EC 2.5.1.75). Catalysed by tRNA dimethylallyltransferase: miaA (GUC32_01770).
  2-Oxobutanoate <=> Propanoyl-CoA. 2-Oxobutanoate + CoA <=> Propanoyl-CoA + Formate (R06987, EC 2.3.1.54). Catalysed by formate C-acetyltransferase: pflB.
  D-Fructose 1-phosphate <=> Glycerone phosphate. D-Fructose 1-phosphate <=> Glycerone phosphate + D-Glyceraldehyde (R02568, EC 4.1.2.13). Catalysed by fructose-bisphosphate aldolase, class II: fbaA; fructose-bisphosphate aldolase, class I: fbaB.
  D-Fructose 1-phosphate <=> D-Fructose 1,6-bisphosphate. ATP + D-Fructose 1-phosphate <=> ADP + D-Fructose 1,6-bisphosphate (R13203, EC 2.7.1.56). Catalysed by 1-phosphofructokinase: fruK (GUC32_16540).
  D-Mannose <=> D-Mannose 6-phosphate. Protein N(pi)-phospho-L-histidine + D-Mannose <=> Protein histidine + D-Mannose 6-phosphate (R02630, EC 2.7.1.191). Catalysed by mannose PTS system EIIAB component: manX (GUC32_13925); mannose PTS system EIID component: manZ (GUC32_13935).
  D-Fructose <=> D-Fructose 1-phosphate. Protein N(pi)-phospho-L-histidine + D-Fructose <=> Protein histidine + D-Fructose 1-phosphate (R03232, EC 2.7.1.202). Catalysed by fructose PTS system EIIBC or EIIC component: fruA (GUC32_16535).
  alpha-D-Glucose <=> beta-D-Glucose (R01602, EC 5.1.3.3). Catalysed by aldose 1-epimerase: galM.
  alpha-D-Glucose 6-phosphate <=> alpha-D-Glucose. Protein N(pi)-phospho-L-histidine + D-Glucose <=> Protein histidine + alpha-D-Glucose 6-phosphate (R02738, EC 2.7.1.199). Catalysed by sugar PTS system EIIA component: GUC32_17750; glucose PTS system EIICB or EIICBA component: ptsG (GUC32_09320).
  CTP <=> CMP. CTP + H2O <=> CMP + Diphosphate (R00515, EC 3.6.1.9). Catalysed by nucleoside triphosphate diphosphatase: mazG.
  CMP <=> Cytidine. CMP + H2O <=> Cytidine + Orthophosphate (R00511, EC 3.1.3.5). Catalysed by 5'/3'-nucleotidase: surE; 5'-nucleotidase / UDP-sugar diphosphatase: ushA.
  Cytidine <=> Uridine. Cytidine + H2O <=> Uridine + Ammonia (R01878, EC 3.5.4.5). Catalysed by cytidine deaminase: cdd (GUC32_07405).
  Uridine <=> Uracil. Uridine + H2O <=> Uracil + D-Ribose (R01080, EC 3.2.2.3). Catalysed by pyrimidine-specific ribonucleoside hydrolase: rihA (GUC32_05375); inosine/uridine nucleosidase: rihB.
  Uracil <=> Cytosine. Cytosine + H2O <=> Uracil + Ammonia (R00974, EC 3.5.4.1). Catalysed by cytosine/creatinine deaminase: codA (GUC32_22735).
  Cytidine <=> Cytosine. Cytidine + H2O <=> Cytosine + D-Ribose (R02137, EC 3.2.2.8). Catalysed by pyrimidine-specific ribonucleoside hydrolase: rihA.
  Cytidine <=> Cytosine. Cytidine + Orthophosphate <=> Cytosine + alpha-D-Ribose 1-phosphate (R02296, EC 2.4.2.2). Catalysed by purine/pyrimidine-nucleoside phosphorylase: ppnP.
  dUDP <=> dUMP. ATP + dUMP <=> ADP + dUDP (R02098, EC 2.7.4.9). Catalysed by dTMP kinase: GUC32_09305.
  dUTP <=> UTP. UTP + Formate <=> dUTP + CO2 + H2O (R11635, EC 1.1.98.6). Catalysed by ribonucleoside-triphosphate reductase (formate): nrdD.
  CTP <=> dCTP. CTP + Formate <=> dCTP + CO2 + H2O (R11636, EC 1.1.98.6). Catalysed by ribonucleoside-triphosphate reductase (formate): nrdD.
  Chitin <=> N-Acetyl-D-glucosamine. Chitin + H2O <=> N-Acetyl-D-glucosamine + Chitin (R01206, EC 3.2.1.14). Catalysed by chitinase: GUC32_05470.
  Chitin <=> Chitobiose. Chitin + H2O <=> Chitobiose + Chitin (R02334, EC 3.2.1.14). Catalysed by chitinase: GUC32_05470.
  Uroporphyrinogen I <=> Coproporphyrinogen I. Uroporphyrinogen I <=> Coproporphyrinogen I + 4 CO2 (R04972, EC 4.1.1.37). Catalysed by uroporphyrinogen decarboxylase: hemE.
  Heme <=> Heme O. Heme + H2O + trans,trans-Farnesyl diphosphate <=> Heme O + Diphosphate (R07411, EC 2.5.1.141). Catalysed by heme o synthase: cyoE (GUC32_04780).
  alpha-D-Ribose 1-phosphate <=> D-Ribose 5-phosphate (R01057, EC 5.4.2.7). Catalysed by phosphopentomutase: deoB (GUC32_02980).
  UMP <=> UTP. UTP + H2O <=> UMP + Diphosphate (R00662, EC 3.6.1.9). Catalysed by nucleoside triphosphate diphosphatase: mazG.
  UMP <=> Uridine. UMP + H2O <=> Uridine + Orthophosphate (R00963, EC 3.1.3.5). Catalysed by 5'/3'-nucleotidase: surE; 5'-nucleotidase / UDP-sugar diphosphatase: ushA.
  Riboflavin <=> FMN. FMN + H2O <=> Riboflavin + Orthophosphate (R00548, EC 3.1.3.102). Catalysed by FMN hydrolase / 5-amino-6-(5-phospho-D-ribitylamino)uracil phosphatase: yigB.
  Thiamin diphosphate <=> Thiamin monophosphate. Thiamin diphosphate + H2O <=> Thiamin monophosphate + Orthophosphate (R00615, EC 3.6.1.-). Catalysed by ribosome biogenesis GTPase / thiamine phosphate phosphatase: rsgA.
  Thiamin diphosphate <=> Thiamin triphosphate. Thiamin diphosphate + ADP <=> Thiamin triphosphate + AMP (R11319, EC 2.7.4.3). Catalysed by adenylate kinase: GUC32_05030.
  2-Polyprenyl-6-methoxyphenol <=> 2-Polyprenyl-6-methoxy-1,4-benzoquinone. 2-Polyprenyl-6-methoxyphenol + Oxygen <=> 2-Polyprenyl-6-methoxy-1,4-benzoquinone + H2O (R08773, EC 1.14.13.-). Catalysed by 2-octaprenyl-6-methoxyphenol hydroxylase: ubiH.
  2-Polyprenyl-6-methoxy-1,4-benzoquinone <=> 2-Polyprenyl-3-methyl-6-methoxy-1,4-benzoquinone. 2-Polyprenyl-6-methoxy-1,4-benzoquinone + S-Adenosyl-L-methionine <=> 2-Polyprenyl-3-methyl-6-methoxy-1,4-benzoquinone + S-Adenosyl-L-homocysteine (R08774). Catalysed by demethylmenaquinone methyltransferase / 2-methoxy-6-polyprenyl-1,4-benzoquinol methylase: ubiE.
  2-Polyprenyl-3-methyl-6-methoxy-1,4-benzoquinone <=> 2-Polyprenyl-3-methyl-5-hydroxy-6-methoxy-1,4-benzoquinone. 2-Polyprenyl-3-methyl-6-methoxy-1,4-benzoquinone + Reduced acceptor + Oxygen <=> 2-Polyprenyl-3-methyl-5-hydroxy-6-methoxy-1,4-benzoquinone + Acceptor + H2O (R08775, EC 1.14.13.-). Catalysed by 3-demethoxyubiquinol 3-hydroxylase: ubiF.
  Links Ubiquinol and Ubiquinone. 2 Ubiquinol + Oxygen + 4 H+ <=> 2 Ubiquinone + 2 H2O + 4 H+ (R11325, EC 7.1.1.7). Catalysed by cytochrome bd ubiquinol oxidase subunit II: GUC32_05705.
  L-Homocysteine <=> L-Methionine. S-Methyl-L-methionine + L-Homocysteine <=> 2 L-Methionine (R11063, EC 2.1.1.10). Catalysed by homocysteine S-methyltransferase: mmuM (GUC32_17855).
  meso-2,6-Diaminoheptanedioate <=> UDP-N-acetylmuramoyl-L-alanyl-gamma-D-glutamyl-meso-2,6-diaminopimelate. ATP + UDP-N-acetylmuramoyl-L-alanyl-D-glutamate + meso-2,6-Diaminoheptanedioate <=> ADP + Orthophosphate + UDP-N-acetylmuramoyl-L-alanyl-gamma-D-glutamyl-meso-2,6-diaminopimelate (R02788, EC 6.3.2.13). Catalysed by UDP-N-acetylmuramoyl-L-alanyl-D-glutamate--2,6-diaminopimelate ligase: murE (GUC32_03440).
  UDP-N-acetylmuramoyl-L-alanyl-gamma-D-glutamyl-meso-2,6-diaminopimelate <=> UDP-N-acetylmuramoyl-L-alanyl-D-glutamyl-6-carboxy-L-lysyl-D-alanyl-D-alanine. ATP + UDP-N-acetylmuramoyl-L-alanyl-gamma-D-glutamyl-meso-2,6-diaminopimelate + D-Alanyl-D-alanine <=> ADP + Orthophosphate + UDP-N-acetylmuramoyl-L-alanyl-D-glutamyl-6-carboxy-L-lysyl-D-alanyl-D-alanine (R04617, EC 6.3.2.10). Catalysed by UDP-N-acetylmuramoyl-tripeptide--D-alanyl-D-alanine ligase: murF (GUC32_03445).
  UDP-N-acetylmuramoyl-L-alanyl-D-glutamyl-6-carboxy-L-lysyl-D-alanyl-D-alanine <=> Undecaprenyl-diphospho-N-acetylmuramoyl-L-alanyl-D-glutamyl-meso-2,6-diaminopimeloyl-D-alanyl-D-alanine. UDP-N-acetylmuramoyl-L-alanyl-D-glutamyl-6-carboxy-L-lysyl-D-alanyl-D-alanine + di-trans,poly-cis-Undecaprenyl phosphate <=> UMP + Undecaprenyl-diphospho-N-acetylmuramoyl-L-alanyl-D-glutamyl-meso-2,6-diaminopimeloyl-D-alanyl-D-alanine (R05630, EC 2.7.8.13). Catalysed by phospho-N-acetylmuramoyl-pentapeptide-transferase: mraY (GUC32_03450).
  Undecaprenyl-diphospho-N-acetylmuramoyl-L-alanyl-D-glutamyl-meso-2,6-diaminopimeloyl-D-alanyl-D-alanine <=> Undecaprenyl-diphospho-N-acetylmuramoyl-(N-acetylglucosamine)-L-alanyl-D-glutamyl-meso-2,6-diaminopimeloyl-D-alanyl-D-alanine. Undecaprenyl-diphospho-N-acetylmuramoyl-L-alanyl-D-glutamyl-meso-2,6-diaminopimeloyl-D-alanyl-D-alanine + UDP-N-acetyl-alpha-D-glucosamine <=> Undecaprenyl-diphospho-N-acetylmuramoyl-(N-acetylglucosamine)-L-alanyl-D-glutamyl-meso-2,6-diaminopimeloyl-D-alanyl-D-alanine + UDP (R05032, EC 2.4.1.227). Catalysed by UDP-N-acetylglucosamine--N-acetylmuramyl-(pentapeptide) pyrophosphoryl-undecaprenol N-acetylglucosamine transferase: murG (GUC32_03465).
  UDP-glucose <=> D-Glucose 1-phosphate. UDP-glucose + H2O <=> UMP + D-Glucose 1-phosphate (R00287, EC 3.6.1.9). Catalysed by nucleoside triphosphate diphosphatase: mazG.
  Sucrose <=> D-Glucose + D-Fructose. Sucrose + H2O <=> D-Fructose + D-Glucose (R00801, EC 3.2.1.26). Catalysed by beta-fructofuranosidase: GUC32_20900.
  alpha,alpha'-Trehalose 6-phosphate <=> D-Glucose. H2O + alpha,alpha'-Trehalose 6-phosphate <=> D-Glucose + D-Glucose 6-phosphate (R00837, EC 3.2.1.93). Catalysed by trehalose-6-phosphate hydrolase: treC (GUC32_02295).
  UDP-glucose <=> Cellulose. UDP-glucose + Cellulose <=> UDP + Cellulose (R02889, EC 2.4.1.12). Catalysed by cellulose synthase (UDP-forming): bcsA (GUC32_00620).
  Cellobiose <=> D-Glucose. Cellobiose + H2O <=> 2 D-Glucose (R00306, EC 3.2.1.21). Catalysed by beta-glucosidase: bglX.
  Cellodextrin <=> Cellobiose. Cellodextrin + (n-2) H2O <=> (n-2) D-Glucose + Cellobiose (R02887, EC 3.2.1.21). Catalysed by beta-glucosidase: bglX.
  beta-D-Glucoside <=> D-Glucose. beta-D-Glucoside + H2O <=> D-Glucose + ROH (R03527, EC 3.2.1.21). Catalysed by beta-glucosidase: bglX.
  3-Dehydro-L-gulonate <=> 3-Dehydro-L-gulonate 6-phosphate. 3-Dehydro-L-gulonate + ATP <=> 3-Dehydro-L-gulonate 6-phosphate + ADP (R07127, EC 2.7.1.53). Catalysed by L-xylulokinase: GUC32_16390.
  L-Xylulose <=> L-Xylulose 5-phosphate. ATP + L-Xylulose <=> ADP + L-Xylulose 5-phosphate (R01901, EC 2.7.1.53). Catalysed by L-xylulokinase: GUC32_16390.
  O-Succinyl-L-homoserine <=> 2-Oxobutanoate. O-Succinyl-L-homoserine + H2O <=> 2-Oxobutanoate + Succinate + Ammonia (R00999, EC 2.5.1.48). Catalysed by cystathionine gamma-synthase: metB.
  O-Succinyl-L-homoserine <=> L-Homocysteine. O-Succinyl-L-homoserine + Hydrogen sulfide <=> L-Homocysteine + Succinate (R01288, EC 2.5.1.48). Catalysed by cystathionine gamma-synthase: metB.
  Indolepyruvate <=> Indole-3-acetaldehyde. Indolepyruvate <=> Indole-3-acetaldehyde + CO2 (R01974, EC 4.1.1.74). Catalysed by indolepyruvate decarboxylase: GUC32_17575.
  Phenylacetyl-CoA <=> Phenylacetic acid. Phenylacetyl-CoA + H2O <=> Phenylacetic acid + CoA (R09840, EC 3.1.2.-). Catalysed by acyl-CoA thioesterase: paaI (GUC32_15230).
  3,4-Dihydroxyphenylacetaldehyde <=> 3,4-Dihydroxyphenylacetate. 3,4-Dihydroxyphenylacetaldehyde + NAD+ + H2O <=> 3,4-Dihydroxyphenylacetate + NADH + H+ (R03300, EC 1.2.1.39). Catalysed by phenylacetaldehyde dehydrogenase: GUC32_04330.
  3-Hydroxyanthranilate <=> Cinnavalininate. 2 3-Hydroxyanthranilate + 4 Oxygen <=> Cinnavalininate + 2 Superoxide + 2 Hydrogen peroxide + 2 H+ (R02670, EC 1.11.1.21). Catalysed by catalase-peroxidase: katG.
  Nicotinate D-ribonucleotide <=> Nicotinate. Nicotinate D-ribonucleotide + Diphosphate + ADP + Orthophosphate <=> Nicotinate + 5-Phospho-alpha-D-ribose 1-diphosphate + ATP + H2O + H+ (R01724, EC 6.3.4.21). Catalysed by nicotinate phosphoribosyltransferase: pncB (GUC32_08530).
  Nicotinate <=> Nicotinamide. Nicotinamide + H2O <=> Nicotinate + Ammonia (R01268, EC 3.5.1.19). Catalysed by nicotinamidase/pyrazinamidase: pncA (GUC32_13460).
  Nicotinate D-ribonucleotide <=> Deamino-NAD+. Deamino-NAD+ + H2O <=> AMP + Nicotinate D-ribonucleotide (R03004, EC 3.6.1.22, 3.6.1.9). Catalysed by NAD+ diphosphatase: nudC (GUC32_01365); nucleoside triphosphate diphosphatase: mazG.
  Nicotinate D-ribonucleotide <=> Nicotinate D-ribonucleoside. Nicotinate D-ribonucleotide + H2O <=> Nicotinate D-ribonucleoside + Orthophosphate (R03346, EC 3.1.3.5). Catalysed by 5'/3'-nucleotidase: surE; 5'-nucleotidase / UDP-sugar diphosphatase: ushA.
  Nicotinate D-ribonucleoside <=> Nicotinate. Nicotinate D-ribonucleoside + Orthophosphate <=> Nicotinate + alpha-D-Ribose 1-phosphate + H+ (R02295, EC 2.4.2.1). Catalysed by purine-nucleoside phosphorylase: xapA; purine-nucleoside phosphorylase: deoD.
  NAD+ <=> NADP+. ATP + NAD+ <=> ADP + NADP+ (R00104, EC 2.7.1.23). Catalysed by NAD+ kinase: nadK (GUC32_18920).
  NAD+ <=> Nicotinamide. NAD+ + Histone N6-acetyl-L-lysine + H2O <=> Nicotinamide + Histone-L-lysine + O-Acetyl-ADP-ribose + H+ (R10633, EC 2.3.1.286). Catalysed by NAD-dependent protein deacetylase/lipoamidase: cobB (GUC32_09870).
  NAD+ <=> Nicotinamide. NAD+ + Protein N6-acetyl-L-lysine + H2O <=> Nicotinamide + Protein lysine + O-Acetyl-ADP-ribose + H+ (R10634, EC 2.3.1.286). Catalysed by NAD-dependent protein deacetylase/lipoamidase: cobB.
  NAD+ <=> NADP+. NADPH + NAD+ + H+ <=> NADP+ + NADH + H+ (R13176, EC 7.1.1.1). Catalysed by proton-translocating NAD(P)+ transhydrogenase subunit beta: pntB (GUC32_12645).
  dGDP <=> dGTP. dGTP + Pyruvate <=> dGDP + Phosphoenolpyruvate (R01858, EC 2.7.1.40). Catalysed by pyruvate kinase: pykF, pyk.
  dGDP <=> dGMP. ATP + dGMP <=> ADP + dGDP (R02090, EC 2.7.4.8). Catalysed by guanylate kinase: GUC32_23945.
  L-Alanine <=> D-Alanine (R00401, EC 5.1.1.1). Catalysed by alanine racemase: dadX (GUC32_13545), alr (GUC32_22030).
  Formate <=> CO2. Formate + NAD+ <=> H+ + CO2 + NADH (R00519, EC 1.17.1.9). Catalysed by formate dehydrogenase major subunit: fdnG (GUC32_00200); formate dehydrogenase iron-sulfur subunit: fdxH (GUC32_00205); formate dehydrogenase subunit gamma: fdoI (GUC32_00210).
  Formate <=> Oxalate. Oxalate <=> Formate + CO2 (R00522, EC 4.1.1.2). Catalysed by oxalate decarboxylase: GUC32_11460.
  Indole <=> L-Tryptophan. L-Serine + Indole <=> L-Tryptophan + H2O (R00674, EC 4.2.1.20). Catalysed by tryptophan synthase alpha chain: trpA.
  Pyridoxal phosphate <=> Pyridoxamine phosphate. Pyridoxamine phosphate + H2O + Oxygen <=> Pyridoxal phosphate + Ammonia + Hydrogen peroxide (R00277, EC 1.4.3.5). Catalysed by pyridoxamine 5'-phosphate oxidase: pdxH.
  D-Gluconic acid <=> D-Glucono-1,5-lactone. D-Glucono-1,5-lactone + H2O <=> D-Gluconic acid (R01519, EC 3.1.1.17). Catalysed by gluconolactonase: GUC32_20225.
  D-Gluconic acid <=> 6-Phospho-D-gluconate. ATP + D-Gluconic acid <=> ADP + 6-Phospho-D-gluconate (R01737, EC 2.7.1.12). Catalysed by gluconokinase: gntK (GUC32_22245), gntK (GUC32_23005).
  O-Phospho-L-serine <=> L-Cysteine. O-Phospho-L-serine + Hydrogen sulfide <=> L-Cysteine + Orthophosphate (R07274, EC 2.5.1.47). Catalysed by cysteine synthase: GUC32_04875, cysK.
  Thiamine <=> Thiamin monophosphate. ATP + Thiamine <=> ADP + Thiamin monophosphate (R02134, EC 2.7.1.89). Catalysed by thiamine kinase: thiK (GUC32_09380).
  Thymine <=> Thymidine. Thymidine + Orthophosphate <=> Thymine + 2-Deoxy-D-ribose 1-phosphate (R01570, EC 2.4.2.2, 2.4.2.4). Catalysed by thymidine phosphorylase: deoA (GUC32_02975); purine/pyrimidine-nucleoside phosphorylase: ppnP.
  dTTP <=> dTMP. dTTP + H2O <=> dTMP + Diphosphate (R11323, EC 3.6.1.9). Catalysed by nucleoside triphosphate diphosphatase: mazG.
  Thymidine <=> dTMP. dTMP + H2O <=> Thymidine + Orthophosphate (R01569, EC 3.1.3.5). Catalysed by 5'/3'-nucleotidase: surE; 5'-nucleotidase / UDP-sugar diphosphatase: ushA.
  7,8-Diaminononanoate <=> 8-Amino-7-(carboxyamino)nonanoate. 7,8-Diaminononanoate + CO2 <=> 8-Amino-7-(carboxyamino)nonanoate (R12933, EC 6.3.3.3). Catalysed by dethiobiotin synthetase: bioD.
  3-Hydroxypimeloyl-CoA <=> 3-Oxopimeloyl-CoA. 3-Hydroxypimeloyl-CoA + NAD+ <=> 3-Oxopimeloyl-CoA + NADH + H+ (R05305, EC 1.1.1.35). Catalysed by 3-hydroxyacyl-CoA dehydrogenase / enoyl-CoA hydratase / 3-hydroxybutyryl-CoA epimerase: fadJ; 3-hydroxyacyl-CoA dehydrogenase / enoyl-CoA hydratase / 3-hydroxybutyryl-CoA epimerase / enoyl-CoA isomerase: fadB.
  3-Oxopimeloyl-CoA <=> Glutaryl-CoA. 3-Oxopimeloyl-CoA + CoA <=> Glutaryl-CoA + Acetyl-CoA (R05586, EC 2.3.1.16). Catalysed by acetyl-CoA acyltransferase: fadA, fadI.
